Central Metabolism in an organism or community that the file does not name
Subsystem of lane121s003972_shovill (franciscozorrilla/soil_auxo), a genome-scale metabolic model of an organism or community that the file does not name. It holds 3 reactions and 6 genes.
The model file names no subsystems; reactions are grouped by the subsystem or pathway that their identifiers have in BiGG, VMH, KEGG or MetaCyc, so a group may be only a fragment of its pathway.

1. Isobutyryl-CoA mutase, EC 5.4.99.13
   Butanoyl-CoA ⇌ Isobutyryl-CoA  (cytosol)

2. Inositol 2-dehydrogenase, EC 1.1.1.18
   Myo-Inositol + NAD+ → 2-Inosose + H+ + NADH  (cytosol)
   Genes: contig00001_888 or contig00002_1019 or contig00005_226

3. 3-oxoacid CoA-transferase (Succinyl-CoA: acetoacetate), EC 2.8.3.5
   Acetoacetate + Succinyl-CoA ⇌ Acetoacetyl-CoA + Succinate  (cytosol)
   Genes: contig00002_146 or (contig00001_824 and contig00001_825)

Genes: contig00001_888, contig00002_1019, contig00005_226, contig00002_146, contig00001_824, contig00001_825